AGORA2 Escherichia coli O127 H27 str C43 90: Pyrimidine synthesis
Organism: Escherichia coli O127 H27 str C43 90
23 reactions and 17 genes.

1. Carbamoyl-Phosphate Synthase (Glutamine-Hydrolysing), EC 6.3.5.5
   2 ATP + L-glutamine + Water + Bicarbonate -> 2 ADP + Carbamoyl phosphate + L-glutamate + 2 proton + hydrogenphosphate  (cytosol)
   Genes: 1090929.3.32_4.peg or 1090929.3.33_1.peg
   Rhea 18636; KEGG R00575; MetaNetX MNXR96485

2. aspartate carbamoyltransferase, EC 2.1.3.2
   L-aspartate + Carbamoyl phosphate -> N-Carbamoyl-L-aspartate + proton + hydrogenphosphate  (cytosol)
   Genes: 1090929.3.4460_5.peg
   Rhea 20016; KEGG R01397; MetaNetX MNXR96080

3. Dihydroorotase, EC 3.5.2.3
   (S)-dihydroorotate + Water <-> N-Carbamoyl-L-aspartate + proton  (cytosol)
   Genes: 1090929.3.1207_6.peg
   Rhea 24299; KEGG R01993; MetaNetX MNXR97428

4. CTP Synthase (Glutamine), EC 6.3.4.2
   ATP + L-glutamine + Water + UTP -> ADP + CTP + L-glutamate + 2 proton + hydrogenphosphate  (cytosol)
   Genes: 1090929.3.2834_19.peg
   Rhea 26429; KEGG R00573; MetaNetX MNXR96945

5. dihydoorotic acid dehydrogenase (quinone8), EC 1.3.5.2
   (S)-dihydroorotate + Ubiquinone-8 -> Orotate + Ubiquinol-8  (cytosol)
   Genes: 1090929.3.988_12.peg
   MetaNetX MNXR68704

6. Orotidine-5-phosphate pyrophosphate phosphoribosyltransferase, EC 2.4.2.10
   Orotate + 5-Phospho-alpha-D-ribose 1-diphosphate -> Orotidine 5-phosphate + Diphosphate  (cytosol)
   Genes: 1090929.3.3791_13.peg
   MetaNetX MNXR69599

7. Orotidine-5-Phosphate Decarboxylase, EC 4.1.1.23
   proton + Orotidine 5-phosphate -> Carbon dioxide + UMP  (cytosol)
   Genes: 1090929.3.833_14.peg
   Rhea 11599; KEGG R00965; MetaNetX MNXR102190

8. dihydroorotic acid (menaquinone-8), EC 1.3.5.2
   (S)-dihydroorotate + Menaquinone 8 -> Menaquinol 8 + Orotate  (cytosol)
   Genes: 1090929.3.988_12.peg
   MetaNetX MNXR26702

9. Uridine Kinase (ATP:Uridine), EC 2.7.1.213, 2.7.1.48
   ATP + Uridine -> ADP + proton + UMP  (cytosol)
   Genes: C4390_RS13895
   KEGG R00964; MetaNetX MNXR105162

10. cytidine kinase (dCTP:Cytidine), EC 2.7.1.48
   Cytidine + dCTP -> CMP + dCDP + proton  (cytosol)
   Genes: C4390_RS13895
   MetaNetX MNXR73903

11. cytidine kinase (dUTP:Cytidine), EC 2.7.1.48
   Cytidine + dUTP -> CMP + dUDP + proton  (cytosol)
   Genes: C4390_RS13895
   MetaNetX MNXR73904

12. cytidine kinase (dATP:Cytidine), EC 2.7.1.48
   Cytidine + dATP -> CMP + dADP + proton  (cytosol)
   Genes: C4390_RS13895
   MetaNetX MNXR59265

13. cytidine kinase (dGTP:Cytidine), EC 2.7.1.48
   Cytidine + dGTP -> CMP + dGDP + proton  (cytosol)
   Genes: C4390_RS13895
   MetaNetX MNXR73843

14. cytidine kinase (dTTP:Cytidine), EC 2.7.1.48
   Cytidine + dTTP -> CMP + dTDP + proton  (cytosol)
   Genes: C4390_RS13895
   MetaNetX MNXR73844

15. uridine kinase (GTP:Uridine), EC 2.7.1.48
   GTP + Uridine -> GDP + proton + UMP  (cytosol)
   Genes: C4390_RS13895
   KEGG R00968; MetaNetX MNXR105163

16. uridine kinase (ITP:Uridine), EC 2.7.1.48
   ITP(3-) + Uridine -> proton + IDP(3-) + UMP  (cytosol)
   Genes: C4390_RS13895
   KEGG R00970; MetaNetX MNXR105164

17. uridine kinase (UTP:Uridine), EC 2.7.1.48
   Uridine + UTP -> proton + UDP + UMP  (cytosol)
   Genes: C4390_RS13895
   MetaNetX MNXR73712

18. uridine kinase (dCTP:Uridine), EC 2.7.1.48
   dCTP + Uridine -> dCDP + proton + UMP  (cytosol)
   Genes: C4390_RS13895
   MetaNetX MNXR73895

19. uridine kinase (dUTP:Uridine), EC 2.7.1.48
   dUTP + Uridine -> dUDP + proton + UMP  (cytosol)
   Genes: C4390_RS13895
   MetaNetX MNXR73896

20. uridine kinase (dATP:Uridine), EC 2.7.1.48
   dATP + Uridine -> dADP + proton + UMP  (cytosol)
   Genes: C4390_RS13895
   MetaNetX MNXR59266

21. uridine kinase (dGTP:Uridine), EC 2.7.1.48
   dGTP + Uridine -> dGDP + proton + UMP  (cytosol)
   Genes: C4390_RS13895
   MetaNetX MNXR73814

22. uridine kinase (dTTP:Uridine), EC 2.7.1.48
   dTTP + Uridine -> dTDP + proton + UMP  (cytosol)
   Genes: C4390_RS13895
   MetaNetX MNXR73845

23. yUMP synthetase, EC 4.2.1.70
   alpha-D-Ribose 5-phosphate + uracil <-> Water + Pseudouridine 5-phosphate  (cytosol)
   Genes: (C4390_RS08150 and C4390_RS12460) or (C4390_RS17790 and C4390_RS17455 and C4390_RS11055 and C4390_RS19460 and C4390_RS23100 and C4390_RS13130)
   MetaNetX MNXR70083